419015.54 (emmamglass/ProbioticsAndWomensHealth): Tyrosine metabolism
Organism: Alloscardovia omnicolens
5 reactions and 8 genes.
The model file names no subsystems; reactions are grouped by the subsystem or pathway that their identifiers have in BiGG, VMH, KEGG or MetaCyc, so a group may be only a fragment of its pathway.
Identifiers like mtv:RVBD_0781 are KEGG genes, often of other species, which seem to stand in for this genome's matching genes.

- O2 + L-Dopa => 4-(L-Alanin-3-yl)-2-hydroxy-cis,cis-muconate 6-semialdehyde + H+ in the cytosol. 3,4-Dihydroxy-L-Phenylalanine:Oxygen 4,5-Oxidoreductase (Recyclizing) (EC 1.13.11.-, 1.13.11.29), encoded by mtv:RVBD_0781.
- 3,4-Dihydroxymandelaldehyde + NADH + H+ <=> 3,4-Dihydroxyphenylethyleneglycol + NAD in the cytosol. 3,4-Dihydroxyphenylglycolaldehyde Reductase (EC 1.1.1.1), encoded by gvg:HMPREF0421_20841 or nir:NSED_06790 or std:SPPN_10495 or pdo:PSDT_1346 or mdx:BTO20_12475.
- 5-Carboxy-2-oxohept-3-enedioate + H+ => 2-Hydroxyhepta-2,4-dienedioate + CO2 in the cytosol. 5-Oxopent-3-ene-1,2,5-tricarboxylate carboxy-lyase (EC 4.1.1.68), encoded by aac:Aaci_0337.
- 2-Oxohept-3-enedioate <=> 2-Hydroxyhepta-2,4-dienedioate in the cytosol. rxn02885 (EC 5.3.2.M1, 5.3.3.-), encoded by aac:Aaci_0337.
- p-hydroxyphenylpyruvate => 4-Hydroxy-enol-phenylpyruvate in the cytosol. 3-(4-Hydroxyphenyl)pyruvate keto-enol-isomerase (EC 5.3.2.1), encoded by tki:TKV_c07050.

Genes: mtv:RVBD_0781, gvg:HMPREF0421_20841, nir:NSED_06790, std:SPPN_10495, pdo:PSDT_1346, mdx:BTO20_12475, aac:Aaci_0337, tki:TKV_c07050